One subsystem of m9-EX_glc_e7.44-controlContext_Model (extrevaro/e-merlin), a genome-scale metabolic model of Pseudomonas putida KT2440: 8 reactions and 6 genes.
The model file names no subsystems; reactions are grouped by the subsystem or pathway that their identifiers have in BiGG, VMH, KEGG or MetaCyc, so a group may be only a fragment of its pathway.

1. Glycogen synthase  ADPGlc   4 units
   4 ADPglucose C16H23N5O15P2 → 4 ADP C10H12N5O10P2 + 4 H+ + Glycogen 4 units linear glucan  (cytosol)
   Genes: PP_4050

2. 1 4 alpha glucan branching enzyme  glyg4n   bglyg4n
   Glycogen 4 units linear glucan → Branching glycogen 4 units  (cytosol)
   Genes: PP_4058

3. Glycogen phosphorylase  4 units
   Branching glycogen 4 units + 4 Phosphate → 4 D-Glucose 1-phosphate  (cytosol)
   Genes: PP_5041

4. Glycogen debranching enzyme  bglyg4n   glyg4n
   Branching glycogen 4 units → Glycogen 4 units linear glucan  (cytosol)
   Genes: PP_4055

5. Glycogen phosphorylase  4 units
   Glycogen 4 units linear glucan + 4 Phosphate → 4 D-Glucose 1-phosphate  (cytosol)
   Genes: PP_5041

6. Isoamylase
   Branching glycogen 4 units + H2O → Maltotetraose  (cytosol)
   Genes: PP_4055

7. RXN-12960
   ATP C10H12N5O13P3 + Maltose C12H22O11 → ADP C10H12N5O10P2 + H+ + Alpha-maltose 1-phosphate  (cytosol)
   Genes: PP_4059

8. Maltosyltransferase  4 units specific
   2 Alpha-maltose 1-phosphate → Glycogen 4 units linear glucan + 2 Phosphate  (cytosol)
   Genes: PP_4060

Genes: PP_4058, PP_5041, PP_4050, PP_4055, PP_4059, PP_4060

Subsystem: Starch and sucrose metabolism